1540.0 (lanl/friendlyNets): molybdenum cofactor biosynthesis
Organism: Metaclostridioides mangenotii
5 reactions and 5 genes.
The model file names no subsystems; reactions are grouped by the subsystem or pathway that their identifiers have in BiGG, VMH, KEGG or MetaCyc, so a group may be only a fragment of its pathway.

1. ATP phosphohydrolase (molybdate-importing), EC 3.6.3.29, 3.A.1.8.-
   Molybdate [extracellular space] + H2O [cytosol] + ATP [cytosol] -> Molybdate [cytosol] + ADP [cytosol] + Phosphate [cytosol] + H+ [cytosol]
   Genes: WP_216466698.1

2. adenylyl-molybdopterin:molybdate molybdate transferase (AMP-forming), EC 2.10.1.1
   5'-O-{[({[(5aR,8R,9aR)-2-amino-4-oxo-6-sulfanyl-7-sulfido-3,5,5a,8,9a,10-hexahydro-4H-pyrano[3,2-g]pteridin-8-yl]methoxy}phosphinato)oxy]phosphinato}adenosine + H+ + Molybdate -> Mo-molybdopterin + H2O + AMP  (cytosol)
   Genes: WP_216465545.1

3. rxn45425_c0, EC 4.1.99.22
   A(H2) + S-Adenosyl-L-methionine + GTP <-> 5'-Deoxyadenosine + an oxidized electron carrier + (8S)-3',8-cyclo-7,8-dihydroguanosine 5'-triphosphate + L-Methionine + H+  (cytosol)
   Genes: WP_216465574.1

4. rxn45996_c0, EC 4.6.1.17
   H2O + (8S)-3',8-cyclo-7,8-dihydroguanosine 5'-triphosphate <-> 8-amino-2,12,12-trihydroxy-4,4a,5a,6,9,10,11,11a,12,12a-decahydro-[1,3,2]dioxaphosphinino[4',5':5,6]pyrano[3,2-g]pteridine 2-oxide + PPi  (cytosol)
   Genes: WP_257431596.1

5. ATP:molybdopterin adenylyltransferase, EC 2.7.7.75
   Molybdopterin + ATP <-> PPi + 5'-O-{[({[(5aR,8R,9aR)-2-amino-4-oxo-6-sulfanyl-7-sulfido-3,5,5a,8,9a,10-hexahydro-4H-pyrano[3,2-g]pteridin-8-yl]methoxy}phosphinato)oxy]phosphinato}adenosine  (cytosol)
   Genes: WP_216465575.1

Genes: WP_216466698.1, WP_216465574.1, WP_257431596.1, WP_216465545.1, WP_216465575.1